EMBL GEMs Prevotella enoeca F0113: Folate Metabolism
Organism: Prevotella enoeca F0113
13 reactions and 12 genes.
The model file names no subsystems; reactions are grouped by the subsystem or pathway that their identifiers have in BiGG, VMH, KEGG or MetaCyc, so a group may be only a fragment of its pathway.

- 2 H+ + 5forthf c -> 5,10-Methenyltetrahydrofolate + Ammonium in the cytosol. Formimidoyltransferase cyclodeaminase reversible (EC 4.3.1.4), no gene assigned.
- H2O + 5,10-Methenyltetrahydrofolate <-> 10-Formyltetrahydrofolate + H+ in the cytosol. Methenyltetrahydrofolate cyclohydrolase (EC 3.5.4.9), encoded by WP_060544407.1 or WP_060544506.1.
- 5,10-Methylenetetrahydrofolate + NADP+ <-> 5,10-Methenyltetrahydrofolate + NADPH in the cytosol. Methylenetetrahydrofolate dehydrogenase (NADP) (EC 1.5.1.5), encoded by WP_060544407.1.
- H2O + 5,10-Methenyltetrahydrofolate -> 5-Formyltetrahydrofolate + H+ in the cytosol. Tetrahydrofolate aminomethyltransferase (EC 2.1.2.10), encoded by WP_025066446.1.
- 5-Formyltetrahydrofolate + H+ -> H2O + 5,10-Methenyltetrahydrofolate in the cytosol. Aminomethyltransferase (EC 2.1.2.10), encoded by WP_060544275.1.
- 5-Formyltetrahydrofolate + ATP -> ADP + 5,10-Methenyltetrahydrofolate + Phosphate in the cytosol. 5 formethyltetrahydrofolate cyclo ligase (EC 6.3.3.2), encoded by WP_060544275.1.
- 5-Formyltetrahydrofolate + L-Glutamate + H+ -> 5,6,7,8-Tetrahydrofolate + N-Formyl-L-glutamate in the cytosol. 5-Formyltetrahydrofolate (EC 2.1.2.5), encoded by WP_025065934.1.
- ATP + Formate + 5,6,7,8-Tetrahydrofolate -> 10-Formyltetrahydrofolate + ADP + Phosphate in the cytosol. Formate-tetrahydrofolate ligase (EC 6.3.4.3), encoded by WP_060544407.1 or WP_060544506.1.
- L-Glutamate + 5forthf c <-> H+ + 5,6,7,8-Tetrahydrofolate + N-Formimidoyl-L-glutamate in the cytosol. Formimidoyltransferase cyclodeaminase (EC 4.3.1.4), encoded by WP_025065934.1.
- Glycine + NAD+ + 5,6,7,8-Tetrahydrofolate -> CO2 + 5,10-Methylenetetrahydrofolate + NADH + Ammonium in the cytosol. Glycine Cleavage System (EC 2.1.2.10), encoded by WP_025066019.1 and WP_025066441.1 and WP_025066442.1 and WP_025066443.1 and WP_036888956.1.
- Glycolaldehyde + H2O + NAD+ -> Glycolate + 2 H+ + NADH in the cytosol. Glycolaldehyde dehydrogenase (EC 1.2.1.21), no gene assigned.
- ATP + 2 Amino 4 hydroxy 6 hydroxymethyl 7 8 dihydropteridine -> AMP + H+ + 2 Amino 4 hydroxy 6 hydroxymethyl 7 8 dihydropteridine diphosphate in the cytosol. 2-amino-4-hydroxy-6-hydroxymethyldihydropteridine diphosphokinase, encoded by WP_025065423.1.
- 4-Aminobenzoate + 2 Amino 4 hydroxy 6 hydroxymethyl 7 8 dihydropteridine diphosphate -> Dihydropteroate + Diphosphate in the cytosol. Dihydropteroate synthase (EC 2.5.1.15), encoded by WP_025065264.1.